blankName (QuantitativeBiology/ai-hackathon-humangem): Dietary fiber binding
Organism: Homo sapiens
12 reactions.

reaction | equation | compartment | EC | gene rule | PMID
Binding of Betaglucans with Glycocholate | glycocholate + Beta-Glucans -> Beta Glucan-Glycocholate Complex | extracellular | - | - | 19119839, 19337540, 17251929
Binding of Betaglucans with Taurocholate | taurocholate + Beta-Glucans -> Beta Glucan-Taurocholic Acid Complex | extracellular | - | - | 19119839, 19337540, 17251929
Binding of Betaglucans with Taurodeoxycholate | Beta-Glucans + taurodeoxycholate -> Beta Glucan-Taurodeoxycholic Acid Complex | extracellular | - | - | 19119839, 19337540, 17251929
Binding of Guar Gums with Deoxyxholic Acid | 3alpha,12alpha-dihydroxy-5beta-cholanate + Gums -> Guar Gum-Deoxyxholic Acid Complex | extracellular | - | - | 21611850, 7825524
Binding of Guar Gums with Glycocholate | glycocholate + Gums -> Guar Gum-Glycocholate Complex | extracellular | - | - | 21611850, 7825524
Binding of Guar Gums with Taurocholate | taurocholate + Gums -> Guar Gum-Taurocholic Acid Complex | extracellular | - | - | 21611850, 7825524
Binding of Pectins with Deoxycholic Acid | H+ + 3alpha,12alpha-dihydroxy-5beta-cholanate + Pectin -> Pectin-Deoxycholic Acid Complex | extracellular | - | - | 16925468, 12537466, 9808647
Binding of Pectins with Glycocholate | glycocholate + H+ + Pectin -> Pectin-Glycocholate Complex | extracellular | - | - | 16925468, 12537466, 9808647
Binding of Pectins with Taurocholate | H+ + taurocholate + Pectin -> Pectin-Taurocholic Acid Complex | extracellular | - | - | 16925468, 12537466, 9808647
Binding of Psyllium with Glycocholate | glycocholate + Psyllium -> Psillium-Glycocholic Acid Complex | extracellular | - | - | -
Binding of Psyllium with Taurocholate | taurocholate + Psyllium -> Psyllium-Taurocholic Acid Complex | extracellular | - | - | -
Binding of Psyllium with Taurodeoxycholate | taurodeoxycholate + Psyllium -> Psyllium-Taurodeoxycholic Acid Complex | extracellular | - | - | -